Pathway: Metabolic pathways - Micromonospora aurantiaca (part 6 of 9)
KEGG pathway mau01100
Organism: Micromonospora aurantiaca (Prokaryotes > Bacteria > Actinomycetota > Micromonospora)
Derived from the reference map by orthology, which does not show that the pathway is active here.

Further reactions
* Isopenicillin N <=> Penicillin N (R04147, EC 5.1.1.17). Catalysed by isopenicillin-N epimerase: Micau_1400.
* 5,10-Methylenetetrahydromethanopterin <=> 5-Methyl-5,6,7,8-tetrahydromethanopterin. 5,10-Methylenetetrahydromethanopterin + Reduced coenzyme F420 <=> 5-Methyl-5,6,7,8-tetrahydromethanopterin + Coenzyme F420 (R04464, EC 1.5.98.2). Catalysed by 5,10-methylenetetrahydromethanopterin reductase: Micau_1979.
* (6Z,9Z,12Z,15Z,18Z,21Z)-Tetracosahexaenoyl-CoA => (2E,6Z,9Z,12Z,15Z,18Z,21Z)-Tetracosaheptaenoyl-CoA. (6Z,9Z,12Z,15Z,18Z,21Z)-Tetracosahexaenoyl-CoA + Oxygen <=> (2E,6Z,9Z,12Z,15Z,18Z,21Z)-Tetracosaheptaenoyl-CoA + Hydrogen peroxide (R07934, EC 1.3.3.6). Catalysed by acyl-CoA oxidase: Micau_3812.
* (6Z,9Z,12Z,15Z,18Z)-Tetracosapentaenoyl-CoA => (2E,6Z,9Z,12Z,15Z,18Z)-Tetracosahexaenoyl-CoA. (6Z,9Z,12Z,15Z,18Z)-Tetracosapentaenoyl-CoA + Oxygen <=> (2E,6Z,9Z,12Z,15Z,18Z)-Tetracosahexaenoyl-CoA + Hydrogen peroxide (R07950, EC 1.3.3.6). Catalysed by acyl-CoA oxidase: Micau_3812.
* Anthraniloyl-CoA <=> 2-Methylquinolin-4-ol. Anthraniloyl-CoA + 2 Malonyl-CoA <=> 2-Methylquinolin-4-ol + 3 CO2 + 3 CoA (R12049, EC 2.3.1.-). Catalysed by acyl carrier protein: Micau_2616, Micau_3488, Micau_3723, Micau_3726, Micau_3852, Micau_4714.
* Indoleglycerol phosphate <=> Indole. Indoleglycerol phosphate <=> Indole + D-Glyceraldehyde 3-phosphate (R02340, EC 4.2.1.20). Catalysed by tryptophan synthase alpha chain: Micau_4422; tryptophan synthase beta chain: Micau_4423; tryptophan synthase beta chain: Micau_2580.
* Acetate <=> Acetyl-CoA. ATP + Acetate + CoA <=> AMP + Diphosphate + Acetyl-CoA (R00235, EC 6.2.1.1). Catalysed by acetyl-CoA synthetase: Micau_0428.
* 5,10-Methylenetetrahydrofolate <=> 5-Methyltetrahydrofolate. 5-Methyltetrahydrofolate + NAD+ <=> 5,10-Methylenetetrahydrofolate + NADH + H+ (R07168, EC 1.5.1.54). Catalysed by methylenetetrahydrofolate reductase (NADH): Micau_4505.
* 2-Oxo-3-hydroxy-4-phosphobutanoate <=> O-Phospho-4-hydroxy-L-threonine. O-Phospho-4-hydroxy-L-threonine + 2-Oxoglutarate <=> 2-Oxo-3-hydroxy-4-phosphobutanoate + L-Glutamate (R05085, EC 2.6.1.52). Catalysed by phosphoserine aminotransferase: Micau_0514.
* Pyridoxine phosphate <=> Pyridoxal phosphate. Pyridoxine phosphate + Oxygen <=> Hydrogen peroxide + Pyridoxal phosphate (R00278, EC 1.4.3.5). Catalysed by pyridoxamine 5'-phosphate oxidase: Micau_0516.
* L-4-Hydroxyphenylglycine + L-Arginine + L-Serine <=> Nocardicin G. 5 ATP + 3 L-4-Hydroxyphenylglycine + L-Arginine + L-Serine + H2O <=> 5 AMP + 5 Diphosphate + Nocardicin G + L-4-Hydroxyphenylglycyl-L-arginine (R10880). Catalysed by MbtH protein: Micau_2788.
* Thiamin monophosphate <=> Thiamine. Thiamin monophosphate + H2O <=> Thiamine + Orthophosphate (R02135, EC 3.1.3.100). Catalysed by ribosome biogenesis GTPase / thiamine phosphate phosphatase: Micau_4346, Micau_5260.
* 2-trans,6-trans-Farnesal <=> Farnesoic acid. 2-trans,6-trans-Farnesal + NAD+ + H2O <=> Farnesoic acid + NADH + H+ (R08146, EC 1.2.1.3). Catalysed by aldehyde dehydrogenase (NAD+): Micau_0804, Micau_2279.
* 3-Ureidopropionate <=> beta-Alanine. 3-Ureidopropionate + H2O <=> beta-Alanine + CO2 + Ammonia (R00905, EC 3.5.1.6). Catalysed by beta-ureidopropionase / N-carbamoyl-L-amino-acid hydrolase: Micau_1165.
* (R)-3-Ureidoisobutyrate <=> (R)-3-Amino-2-methylpropanoate. (R)-3-Ureidoisobutyrate + H2O <=> (R)-3-Amino-2-methylpropanoate + CO2 + Ammonia (R04666, EC 3.5.1.6). Catalysed by beta-ureidopropionase / N-carbamoyl-L-amino-acid hydrolase: Micau_1165.
* (S)-Allantoin <=> Allantoate. (S)-Allantoin + H2O <=> Allantoate (R02425, EC 3.5.2.5). Catalysed by allantoinase: Micau_3752.
* L-Threonine <=> 2-Oxobutanoate. L-Threonine <=> 2-Oxobutanoate + Ammonia (R00996, EC 4.3.1.19). Catalysed by threonine dehydratase: Micau_0929, Micau_0979, Micau_4647.
* (Gal)1 (GlcNAc)2 (S)1 <=> (Gal)1 (GlcNAc)1 (S)1. G13074 + H2O <=> G01391 + N-Acetyl-D-glucosamine (R07809, EC 3.2.1.52). Catalysed by hexosaminidase: Micau_4813.
* (Gal)1 (GlcNAc)2 (S)2 <=> (Gal)1 (GlcNAc)1 (S)1. G13073 + H2O <=> G01391 + N-Acetyl-D-glucosamine 6-sulfate (R07810, EC 3.2.1.52). Catalysed by hexosaminidase: Micau_4813.
* L-Cystathionine <=> L-Cysteine. L-Cystathionine + H2O <=> L-Cysteine + Ammonia + 2-Oxobutanoate (R01001, EC 4.4.1.1). Catalysed by cystathionine gamma-lyase: Micau_1338.
* Very-long-chain acyl-CoA <=> Very-long-chain alpha-carboxyacyl-CoA. ATP + Very-long-chain acyl-CoA + HCO3- <=> ADP + Orthophosphate + Very-long-chain alpha-carboxyacyl-CoA (R13256, EC 6.4.1.-). Catalysed by acetyl-CoA/propionyl-CoA/long-chain acyl-CoA carboxylase, biotin carboxylase, biotin carboxyl carrier protein: Micau_0830; propionyl-CoA/long-chain acyl-CoA carboxylase carboxyl transferase subunit: Micau_0849.
* (2R)-O-Phospho-3-sulfolactate <=> (2R)-3-Sulfolactate. (2R)-O-Phospho-3-sulfolactate + H2O <=> (2R)-3-Sulfolactate + Orthophosphate (R05789, EC 3.1.3.71). Catalysed by 2-phosphosulfolactate phosphatase: Micau_0215.
* (2R)-3-Sulfolactate <=> 3-Sulfopyruvate. (2R)-3-Sulfolactate + NAD+ <=> 3-Sulfopyruvate + NADH + H+ (R07136, EC 1.1.1.37). Catalysed by malate dehydrogenase: Micau_5383.
* L-Arginine <=> L-Ornithine + Urea. L-Arginine + H2O <=> L-Ornithine + Urea (R00551, EC 3.5.3.1). Catalysed by arginase: Micau_3046, Micau_5071.
* Propanoyl-CoA <=> Propenoyl-CoA. Propanoyl-CoA + Oxygen <=> Propenoyl-CoA + Hydrogen peroxide (R12356, EC 1.3.3.6). Catalysed by acyl-CoA oxidase: Micau_3812.
* 3-Oxopropanoate <=> Acetyl-CoA. 3-Oxopropanoate + CoA + NAD+ <=> Acetyl-CoA + CO2 + NADH + H+ (R00705, EC 1.2.1.18, 1.2.1.27). Catalysed by malonate-semialdehyde dehydrogenase (acetylating) / methylmalonate-semialdehyde dehydrogenase: Micau_5076.
* 3-Oxopropanoate <=> Acetyl-CoA. 3-Oxopropanoate + CoA + NADP+ <=> Acetyl-CoA + CO2 + NADPH + H+ (R00706, EC 1.2.1.18). Catalysed by malonate-semialdehyde dehydrogenase (acetylating) / methylmalonate-semialdehyde dehydrogenase: Micau_5076.
* 2-Hydroxycyclohexane-1-carbonyl-CoA <=> 2-Oxocyclohexane-1-carbonyl-CoA. 2-Hydroxycyclohexane-1-carbonyl-CoA + NAD+ <=> 2-Oxocyclohexane-1-carbonyl-CoA + NADH + H+ (R05582, EC 1.1.1.-). Catalysed by 2-hydroxycyclohexanecarboxyl-CoA dehydrogenase: Micau_5204.
* L-Xylulose 5-phosphate <=> L-Ribulose 5-phosphate. L-Ribulose 5-phosphate <=> L-Xylulose 5-phosphate (R03244, EC 5.1.3.22). Catalysed by L-ribulose-5-phosphate 3-epimerase: Micau_4783.
* L-Ribulose 5-phosphate <=> D-Xylulose 5-phosphate (R05850, EC 5.1.3.4). Catalysed by L-ribulose-5-phosphate 4-epimerase: Micau_3678.
* D-Galacturonate <=> D-Tagaturonate (R01983, EC 5.3.1.12). Catalysed by glucuronate isomerase: Micau_3548.
* Acetoacetate <=> (R)-3-Hydroxybutanoate. (R)-3-Hydroxybutanoate + NAD+ <=> Acetoacetate + NADH + H+ (R01361, EC 1.1.1.30). Catalysed by 3-hydroxybutyrate dehydrogenase: Micau_2287.
* dTDP-4-oxo-2,6-dideoxy-D-allose <=> dTDP-4-oxo-2,6-dideoxy-L-mannose (R06433, EC 5.1.3.-). Catalysed by 5-epimerase: Micau_4005.
* dTDP-3,4-dioxo-2,6-dideoxy-D-glucose <=> dTDP-4-oxo-2,6-dideoxy-D-glucose. dTDP-3,4-dioxo-2,6-dideoxy-D-glucose + NADPH + H+ <=> dTDP-4-oxo-2,6-dideoxy-D-glucose + NADP+ (R05526, EC 1.1.1.384). Catalysed by dTDP-3,4-didehydro-2,6-dideoxy-alpha-D-glucose 3-reductase: Micau_3990.
* L-Serine <=> Pyruvate. L-Serine <=> Pyruvate + Ammonia (R00220, EC 4.3.1.17, 4.3.1.19). Catalysed by L-serine dehydratase: Micau_0524; threonine dehydratase: Micau_0929, Micau_0979, Micau_4647.
* 3-Aminopropanal <=> beta-Alanine. 3-Aminopropanal + NAD+ + H2O <=> beta-Alanine + NADH + H+ (R00904, EC 1.2.1.3). Catalysed by aldehyde dehydrogenase (NAD+): Micau_0804, Micau_2279.
* 8-Amino-7-(carboxyamino)nonanoate <=> Dethiobiotin. 8-Amino-7-(carboxyamino)nonanoate + ATP <=> Dethiobiotin + ADP + Orthophosphate (R12934, EC 6.3.3.3). Catalysed by dethiobiotin synthetase: Micau_1679.
* CDP-3,6-dideoxy-D-glucose <=> CDP-3,6-dideoxy-D-mannose (R04266, EC 5.1.3.10). Catalysed by CDP-paratose 2-epimerase: Micau_0093.
* UDP-N-acetyl-alpha-D-glucosamine <=> UDP-N-acetyl-2-amino-2-deoxy-D-glucuronate. UDP-N-acetyl-alpha-D-glucosamine + 2 NAD+ + H2O <=> UDP-N-acetyl-2-amino-2-deoxy-D-glucuronate + 2 NADH + 2 H+ (R00421, EC 1.1.1.136). Catalysed by UDP-N-acetyl-D-glucosamine dehydrogenase: Micau_2128.
* UDP-2-acetamido-3-amino-2,3-dideoxy-alpha-D-glucuronate <=> UDP-2,3-diacetamido-2,3-dideoxy-alpha-D-glucuronate. Acetyl-CoA + UDP-2-acetamido-3-amino-2,3-dideoxy-alpha-D-glucuronate <=> CoA + UDP-2,3-diacetamido-2,3-dideoxy-alpha-D-glucuronate (R10100, EC 2.3.1.201). Catalysed by UDP-2-acetamido-3-amino-2,3-dideoxy-glucuronate N-acetyltransferase: Micau_2097.
* GlcNAc-pyrophosphoryldecaprenol + dTDP-L-rhamnose <=> Rhamnosyl-N-acetyl-glucosaminyl-decaprenyl diphosphate. dTDP-L-rhamnose + GlcNAc-pyrophosphoryldecaprenol <=> dTDP + Rhamnosyl-N-acetyl-glucosaminyl-decaprenyl diphosphate (R12077, EC 2.4.1.289). Catalysed by N-acetylglucosaminyl-diphospho-decaprenol L-rhamnosyltransferase: Micau_1171, Micau_1174.
* 1D-myo-Inositol 3-phosphate <=> myo-Inositol. 1D-myo-Inositol 3-phosphate + H2O <=> myo-Inositol + Orthophosphate (R01187, EC 3.1.3.25). Catalysed by myo-inositol-1(or 4)-monophosphatase: Micau_1593, Micau_2611, Micau_3376.
* 2-Oxo-2,3-dihydrofuran-5-acetate <=> 3-Oxoadipate. 2-Oxo-2,3-dihydrofuran-5-acetate + H2O <=> 3-Oxoadipate (R02991, EC 3.1.1.24). Catalysed by 3-oxoadipate enol-lactonase: Micau_5699, Micau_5703.
* 1-Acyl-sn-glycerol 3-phosphate <=> Phosphatidate. Phosphatidate + CoA <=> 1-Acyl-sn-glycerol 3-phosphate + Acyl-CoA (R02241, EC 2.3.1.51). Catalysed by 1-acyl-sn-glycerol-3-phosphate acyltransferase: Micau_1336, Micau_4539, Micau_4896.
* 2,7-Dihydroxy-5-methyl-1-naphthoate <=> 2-Hydroxy-7-methoxy-5-methyl-1-naphthoate. S-Adenosyl-L-methionine + 2,7-Dihydroxy-5-methyl-1-naphthoate <=> S-Adenosyl-L-homocysteine + 2-Hydroxy-7-methoxy-5-methyl-1-naphthoate (R10963, EC 2.1.1.303). Catalysed by 2,7-dihydroxy-5-methyl-1-naphthoate 7-O-methyltransferase: Micau_3716.
* 3-Hydroxy-6,7,8-trimethoxy-2-naphthoate <=> 3-Hydroxy-7,8-dimethoxy-6-isopropoxy-2-naphthoate (R11389). Catalysed by radical SAM C-methyltransferase: Micau_3868.
* dTDP-3-oxo-4,6-dideoxy-D-glucose <=> dTDP-3-amino-3,4,6-trideoxy-D-glucose. dTDP-3-oxo-4,6-dideoxy-D-glucose + L-Glutamate <=> dTDP-3-amino-3,4,6-trideoxy-D-glucose + 2-Oxoglutarate (R06426, EC 2.6.1.106). Catalysed by dTDP-3-amino-2,3,6-trideoxy-4-keto-D-glucose/dTDP-3-amino-3,4,6-trideoxy-alpha-D-glucose/dTDP-2,6-dideoxy-D-kanosamine transaminase: Micau_3988.
* dTDP-3-oxo-2,6-dideoxy-D-glucose <=> dTDP-2,6-dideoxy-D-kanosamine (R08928). Catalysed by dTDP-3-amino-2,3,6-trideoxy-4-keto-D-glucose/dTDP-3-amino-3,4,6-trideoxy-alpha-D-glucose/dTDP-2,6-dideoxy-D-kanosamine transaminase: Micau_3988.
* 2,5-Dioxopentanoate <=> 2-Oxoglutarate. 2,5-Dioxopentanoate + NADP+ + H2O <=> 2-Oxoglutarate + NADPH + H+ (R00264, EC 1.2.1.3). Catalysed by aldehyde dehydrogenase (NAD+): Micau_0804, Micau_2279.
* L-Lysine <=> N6-Hydroxy-L-lysine. L-Lysine + Oxygen + NADPH + H+ <=> N6-Hydroxy-L-lysine + NADP+ + H2O (R00448, EC 1.14.13.59). Catalysed by lysine N6-hydroxylase: Micau_3806.
* Sedoheptulose 7-phosphate <=> D-glycero-alpha-D-manno-Heptose 7-phosphate (R09769, EC 5.3.1.28). Catalysed by D-sedoheptulose 7-phosphate isomerase: Micau_2223.
* delta-Carotene <=> alpha-Carotene (R06962, EC 5.5.1.19). Catalysed by lycopene beta-cyclase: Micau_3285.
* Prephenate <=> 3-(4-Hydroxyphenyl)pyruvate. Prephenate + NAD+ <=> 3-(4-Hydroxyphenyl)pyruvate + CO2 + NADH + H+ (R01728, EC 1.3.1.12). Catalysed by prephenate dehydrogenase: Micau_5317.
* dTDP-3-amino-3,6-dideoxy-D-glucose <=> dTDP-D-mycaminose. dTDP-3-amino-3,6-dideoxy-D-glucose + 2 S-Adenosyl-L-methionine <=> dTDP-D-mycaminose + 2 S-Adenosyl-L-homocysteine + 2 H+ (R06439, EC 2.1.1.235). Catalysed by dTDP-3-amino-3,6-dideoxy-alpha-D-glucopyranose N,N-dimethyltransferase: Micau_3984.
* L-Arogenate <=> L-Phenylalanine. L-Arogenate <=> L-Phenylalanine + H2O + CO2 (R00691, EC 4.2.1.51). Catalysed by prephenate dehydratase: Micau_6222.
* L-Glutamate 5-semialdehyde <=> L-Glutamate. L-Glutamate 5-semialdehyde + NADP+ + H2O <=> L-Glutamate + NADPH + H+ (R13148, EC 1.2.1.88). Catalysed by 1-pyrroline-5-carboxylate dehydrogenase: Micau_1020.
* O-Acetyl-L-serine + Hydrogen sulfide <=> L-Cysteine. O-Acetyl-L-serine + Hydrogen sulfide <=> L-Cysteine + Acetate (R00897, EC 2.5.1.47). Catalysed by cysteine synthase: Micau_0352.
* Sphingosine 1-phosphate <=> Ethanolamine phosphate. Sphingosine 1-phosphate <=> Ethanolamine phosphate + Hexadecenal (R06516, EC 4.1.2.27). Catalysed by sphinganine-1-phosphate aldolase: Micau_5575.
* Betaine aldehyde <=> Betaine. Betaine aldehyde + NAD+ + H2O <=> Betaine + NADH + 2 H+ (R02565, EC 1.2.1.8). Catalysed by betaine-aldehyde dehydrogenase: Micau_0984.
* Betaine aldehyde <=> Betaine. Betaine aldehyde + NADP+ + H2O <=> Betaine + NADPH + 2 H+ (R02566, EC 1.2.1.8). Catalysed by betaine-aldehyde dehydrogenase: Micau_0984.
* D-Glucose 1-phosphate <=> D-Glucose 6-phosphate (R08639, EC 5.4.2.2). Catalysed by phosphoglucomutase: Micau_2111.
* Hexadecanoic acid <=> Palmitoyl-CoA. ATP + Hexadecanoic acid + CoA <=> AMP + Palmitoyl-CoA + Diphosphate (R01280, EC 6.2.1.3). Catalysed by long-chain-fatty-acid---CoA ligase: Micau_2761, Micau_4439, Micau_4548, Micau_5648.
* Ubiquinone + NADH + H+ => Ubiquinol + NAD+. Ubiquinone + NADH + H+ + 4 H+ <=> Ubiquinol + NAD+ + 4 H+ (R11945, EC 7.1.1.2). Catalysed by NADH-quinone oxidoreductase subunit A: Micau_0395, Micau_0654; NADH-quinone oxidoreductase subunit B: Micau_0396, Micau_5571; NADH-quinone oxidoreductase subunit C: Micau_0397, Micau_5568; NADH-quinone oxidoreductase subunit D: Micau_0398, Micau_5861; NADH-quinone oxidoreductase subunit E: Micau_0399; NADH-quinone oxidoreductase subunit F: Micau_0400; NADH-quinone oxidoreductase subunit G: Micau_0401; NADH-quinone oxidoreductase subunit H: Micau_0402, Micau_5567; NADH-quinone oxidoreductase subunit I: Micau_0403, Micau_5563; NADH-quinone oxidoreductase subunit J: Micau_0404, Micau_5562; NADH-quinone oxidoreductase subunit K: Micau_0405, Micau_5561; NADH-quinone oxidoreductase subunit L: Micau_0406, Micau_5560; NADH-quinone oxidoreductase subunit M: Micau_0407, Micau_5559; NADH-quinone oxidoreductase subunit N: Micau_0408, Micau_5558.
* D-Ribose 5-phosphate <=> 5-Phospho-alpha-D-ribose 1-diphosphate. ATP + D-Ribose 5-phosphate <=> AMP + 5-Phospho-alpha-D-ribose 1-diphosphate (R01049, EC 2.7.6.1). Catalysed by ribose-phosphate pyrophosphokinase: Micau_0753, Micau_5270.
* D-Ribose 5-phosphate + D-Glyceraldehyde 3-phosphate + L-Glutamine <=> Pyridoxal phosphate. D-Ribose 5-phosphate + D-Glyceraldehyde 3-phosphate + L-Glutamine <=> Pyridoxal phosphate + L-Glutamate + 3 H2O + Orthophosphate (R10089, EC 4.3.3.6). Catalysed by pyridoxal 5'-phosphate synthase pdxS subunit: Micau_2259; pyridoxal 5'-phosphate synthase pdxT subunit: Micau_2260.
* 2-Oxoadipate <=> Glutaryl-CoA. 2-Oxoadipate + CoA + NAD+ <=> Glutaryl-CoA + CO2 + NADH + H+ (R01933, EC 1.2.1.-). Catalysed by dihydrolipoyl dehydrogenase: Micau_4602.
* Cadaverine <=> N-Hydroxycadaverine. Cadaverine + FADH2 + Oxygen <=> N-Hydroxycadaverine + FAD + H2O (R13598, EC 1.14.13.-). Catalysed by putrescine/cadaverine/1,3-diaminopropane N-hydroxylase: Micau_2597.
* Malonyl-[acyl-carrier protein] + Hexadecanoyl-[acp] <=> 3-Oxostearoyl-[acp]. Hexadecanoyl-[acp] + Malonyl-[acyl-carrier protein] <=> 3-Oxostearoyl-[acp] + Acyl-carrier protein + CO2 (R07762, EC 2.3.1.179). Catalysed by 3-oxoacyl-[acyl-carrier-protein] synthase II: Micau_2641, Micau_3483, Micau_3486, Micau_3725, Micau_4715.
* 3-Oxostearoyl-[acp] <=> (3R)-3-Hydroxyoctadecanoyl-[acyl-carrier protein]. 3-Oxostearoyl-[acp] + NADPH + H+ <=> (3R)-3-Hydroxyoctadecanoyl-[acyl-carrier protein] + NADP+ (R07763, EC 1.1.1.100). Catalysed by 3-oxoacyl-[acyl-carrier protein] reductase: Micau_0205, Micau_0679, Micau_2702, Micau_2731, Micau_4300, Micau_4743, Micau_4849, Micau_5181, Micau_5347.
* Retinol <=> Retinal. Retinol + NAD+ <=> Retinal + NADH + H+ (R02124, EC 1.1.1.1). Catalysed by S-(hydroxymethyl)glutathione dehydrogenase / alcohol dehydrogenase: Micau_2280; alcohol dehydrogenase, propanol-preferring: Micau_2389, Micau_3246.
* CoA <=> Acyl-carrier protein. CoA + Apo-[acyl-carrier protein] <=> Adenosine 3',5'-bisphosphate + Acyl-carrier protein (R01625, EC 2.7.8.-). Catalysed by 4'-phosphopantetheinyl transferase: Micau_3722.
* Hexadecanoyl-[acp] <=> Hexadecenoyl-[acyl-carrier protein]. Hexadecanoyl-[acp] + 2 Reduced ferredoxin + Oxygen + 2 H+ <=> Hexadecenoyl-[acyl-carrier protein] + 2 Oxidized ferredoxin + 2 H2O (R08161, EC 1.14.19.2). Catalysed by acyl-[acyl-carrier protein] desaturase: Micau_2300.
* Malonyl-CoA <=> 3-Hydroxyhexadeca-4,6,8,10,12,14-hexaenoyl-[acp]. 8 Malonyl-CoA + 7 NADPH + 7 H+ + Acyl-carrier protein <=> 3-Hydroxyhexadeca-4,6,8,10,12,14-hexaenoyl-[acp] + 8 CoA + 8 CO2 + 6 H2O + 7 NADP+ (R11435). Catalysed by enediyne polyketide synthase: Micau_2514.
* Acetoacetyl-CoA <=> Acetoacetate. ATP + Acetoacetate + CoA <=> AMP + Diphosphate + Acetoacetyl-CoA (R01357, EC 6.2.1.16). Catalysed by acetoacetyl-CoA synthetase: Micau_0944.
* Acetoacetyl-CoA <=> (S)-3-Hydroxybutanoyl-CoA. (S)-3-Hydroxybutanoyl-CoA + NADP+ <=> Acetoacetyl-CoA + NADPH + H+ (R01976, EC 1.1.1.157). Catalysed by 3-hydroxybutyryl-CoA dehydrogenase: Micau_0228, Micau_3777, Micau_5109, Micau_5123.
* (S)-3-Hydroxybutanoyl-CoA <=> (R)-3-Hydroxybutanoyl-CoA (R03276, EC 5.1.2.3). Catalysed by 3-hydroxyacyl-CoA dehydrogenase / enoyl-CoA hydratase / 3-hydroxybutyryl-CoA epimerase: Micau_2142.
* Butanoyl-CoA <=> Crotonoyl-CoA. Butanoyl-CoA + NADP+ <=> Crotonoyl-CoA + NADPH + H+ (R09738, EC 1.3.1.86). Catalysed by crotonyl-CoA reductase: Micau_5101.
* 3-Oxopropanoate <=> beta-Alanine. beta-Alanine + 2-Oxoglutarate <=> 3-Oxopropanoate + L-Glutamate (R00908, EC 2.6.1.19, 2.6.1.55). Catalysed by 4-aminobutyrate aminotransferase: Micau_4216; 4-aminobutyrate aminotransferase / (S)-3-amino-2-methylpropionate transaminase / 5-aminovalerate transaminase: Micau_0983; taurine---2-oxoglutarate transaminase: Micau_5077.
* Propanoyl-CoA <=> Propanoyl phosphate. Propanoyl-CoA + Orthophosphate <=> Propanoyl phosphate + CoA (R00921, EC 2.3.1.8). Catalysed by phosphate acetyltransferase: Micau_5226.
* Propanoyl-CoA <=> 2-Methylacetoacetyl-CoA. Propanoyl-CoA + Acetyl-CoA <=> CoA + 2-Methylacetoacetyl-CoA (R00927, EC 2.3.1.16). Catalysed by acetyl-CoA acyltransferase: Micau_1622, Micau_6167.
* Propanoyl-CoA <=> Enzyme N6-(S-propyldihydrolipoyl)lysine. Propanoyl-CoA + Enzyme N6-(dihydrolipoyl)lysine <=> CoA + Enzyme N6-(S-propyldihydrolipoyl)lysine (R10998, EC 2.3.1.168). Catalysed by 2-oxoisovalerate dehydrogenase E2 component (dihydrolipoyl transacylase): Micau_0147, Micau_3444, Micau_5080.
* 2,5-Dichloro-4-oxohex-2-enedioate <=> 2,5-Dichloro-carboxymethylenebut-2-en-4-olide. 2,5-Dichloro-carboxymethylenebut-2-en-4-olide + H2O <=> 2,5-Dichloro-4-oxohex-2-enedioate (R06835, EC 3.1.1.45). Catalysed by carboxymethylenebutenolidase: Micau_0901, Micau_3314.
* L-Glutamate <=> L-Glutamine. L-Glutamine + H2O <=> L-Glutamate + Ammonia (R00256, EC 3.5.1.2, 6.3.5.5). Catalysed by carbamoyl-phosphate synthase large subunit: Micau_2335; carbamoyl-phosphate synthase small subunit: Micau_2334; phosphoribosylformylglycinamidine synthase subunit PurQ / glutaminase: Micau_0213.
* 2-Oxoglutarate <=> L-Glutamate. 2 L-Glutamate + NADP+ <=> L-Glutamine + 2-Oxoglutarate + NADPH + H+ (R00114, EC 1.4.1.13). Catalysed by glutamate synthase (NADPH) large chain: Micau_4417; glutamate synthase (NADPH) small chain: Micau_4416.
* L-Glutamate <=> (S)-1-Pyrroline-5-carboxylate. (S)-1-Pyrroline-5-carboxylate + NAD+ + 2 H2O <=> L-Glutamate + NADH + H+ (R00707, EC 1.2.1.88). Catalysed by 1-pyrroline-5-carboxylate dehydrogenase: Micau_1020.
* 2-Oxoglutarate <=> L-Glutamate. L-Glutamate + NAD+ + H2O <=> 2-Oxoglutarate + Ammonia + NADH + H+ (R00243, EC 1.4.1.2). Catalysed by glutamate dehydrogenase: Micau_5069.
* Glycine + 2-Oxoglutarate <=> Glyoxylate + L-Glutamate. Glycine + H2O + Oxygen <=> Glyoxylate + Ammonia + Hydrogen peroxide (R00366, EC 1.4.3.3). Catalysed by D-amino-acid oxidase: Micau_2018.
* L-erythro-4-Hydroxyglutamate <=> L-1-Pyrroline-3-hydroxy-5-carboxylate. L-1-Pyrroline-3-hydroxy-5-carboxylate + NAD+ + 2 H2O <=> L-erythro-4-Hydroxyglutamate + NADH + H+ (R04444, EC 1.2.1.88). Catalysed by 1-pyrroline-5-carboxylate dehydrogenase: Micau_1020.
* L-erythro-4-Hydroxyglutamate <=> L-1-Pyrroline-3-hydroxy-5-carboxylate. L-1-Pyrroline-3-hydroxy-5-carboxylate + NADP+ + 2 H2O <=> L-erythro-4-Hydroxyglutamate + NADPH + H+ (R04445, EC 1.2.1.88). Catalysed by 1-pyrroline-5-carboxylate dehydrogenase: Micau_1020.
* L-erythro-4-Hydroxyglutamate <=> L-4-Hydroxyglutamate semialdehyde. L-erythro-4-Hydroxyglutamate + NADH + H+ <=> L-4-Hydroxyglutamate semialdehyde + NAD+ + H2O (R05051, EC 1.2.1.88). Catalysed by 1-pyrroline-5-carboxylate dehydrogenase: Micau_1020.
* Glyoxylate <=> Glycolate. Glycolate + Acceptor <=> Glyoxylate + Reduced acceptor (R00476, EC 1.1.99.14). Catalysed by glycolate dehydrogenase FAD-linked subunit: Micau_5744; glycolate dehydrogenase FAD-binding subunit: Micau_0327.
* Pyridoxine <=> Pyridoxine phosphate. ATP + Pyridoxine <=> ADP + Pyridoxine phosphate (R01909, EC 2.7.1.35). Catalysed by pyridoxine kinase: Micau_3192.
* Glycine <=> L-Threonine. L-Threonine <=> Glycine + Acetaldehyde (R00751, EC 4.1.2.48). Catalysed by threonine aldolase: Micau_4511.
* Acetate <=> Acetyl adenylate. ATP + Acetate <=> Diphosphate + Acetyl adenylate (R00316, EC 6.2.1.1). Catalysed by acetyl-CoA synthetase: Micau_0428.
* Acetyl adenylate <=> Acetyl-CoA. Acetyl adenylate + CoA <=> AMP + Acetyl-CoA (R00236, EC 6.2.1.1). Catalysed by acetyl-CoA synthetase: Micau_0428.
* Acetaldehyde <=> Acetate. Acetaldehyde + NAD+ + H2O <=> Acetate + NADH + H+ (R00710, EC 1.2.1.3). Catalysed by aldehyde dehydrogenase (NAD+): Micau_0804, Micau_2279.
* Acetaldehyde <=> Acetate. Acetaldehyde + NADP+ + H2O <=> Acetate + NADPH + H+ (R00711, EC 1.2.1.-). Catalysed by aldehyde dehydrogenase: Micau_0975.
* Pyruvate <=> Acetyl-CoA. Acetyl-CoA + Formate <=> CoA + Pyruvate (R00212, EC 2.3.1.54). Catalysed by formate C-acetyltransferase: Micau_2388.
* Pyruvate <=> (R)-Lactate. (R)-Lactate + Acceptor <=> Pyruvate + Reduced acceptor (R00297, EC 1.1.99.6). Catalysed by D-lactate dehydrogenase: Micau_3345.
* Pyruvate <=> L-Cysteine. L-Cysteine + H2O <=> Hydrogen sulfide + Pyruvate + Ammonia (R00782, EC 4.4.1.1, 4.4.1.13). Catalysed by cystathionine gamma-lyase: Micau_1338; cysteine-S-conjugate beta-lyase: Micau_3081.
* L-Cystine <=> Thiocysteine. L-Cystine + H2O <=> Pyruvate + Ammonia + Thiocysteine (R02408, EC 4.4.1.1, 4.4.1.13). Catalysed by cystathionine gamma-lyase: Micau_1338; cysteine-S-conjugate beta-lyase: Micau_3081.
* D-Alanine <=> D-Alanyl-D-alanine. ATP + 2 D-Alanine <=> ADP + Orthophosphate + D-Alanyl-D-alanine (R01150, EC 6.3.2.4). Catalysed by D-alanine-D-alanine ligase: Micau_0980, Micau_1344, Micau_6289.
* Pyruvate <=> Mercaptopyruvate. Mercaptopyruvate + Thioredoxin <=> Hydrogen sulfide + Pyruvate + Thioredoxin disulfide (R03105, EC 2.8.1.2). Catalysed by thiosulfate/3-mercaptopyruvate sulfurtransferase: Micau_0066, Micau_1570, Micau_5717.
* Pyruvate <=> Acetate. Pyruvate + Ubiquinone + H2O <=> Acetate + Ubiquinol + CO2 (R03145, EC 1.2.5.1). Catalysed by pyruvate dehydrogenase (quinone): Micau_2864, Micau_4227.
* L-Cysteine + [Enzyme]-cysteine <=> [Enzyme]-S-sulfanylcysteine. [Enzyme]-cysteine + L-Cysteine <=> [Enzyme]-S-sulfanylcysteine + L-Alanine (R07460, EC 2.8.1.7). Catalysed by cysteine desulfurase: Micau_1259, Micau_4573.
* Taurine <=> Sulfoacetaldehyde. Taurine + 2-Oxoglutarate <=> Sulfoacetaldehyde + L-Glutamate (R01684, EC 2.6.1.55). Catalysed by taurine---2-oxoglutarate transaminase: Micau_5077.
* Phosphoenolpyruvate <=> Pyruvate. Nucleoside triphosphate + Pyruvate <=> NDP + Phosphoenolpyruvate (R02320, EC 2.7.1.40). Catalysed by pyruvate kinase: Micau_4402.
* Phosphoenolpyruvate <=> Enolpyruvoyl-2-diphospho-5'-guanosine. Phosphoenolpyruvate + GTP <=> Enolpyruvoyl-2-diphospho-5'-guanosine + Diphosphate (R12646, EC 2.7.7.105). Catalysed by 2-phospho-L-lactate/phosphoenolpyruvate guanylyltransferase: Micau_1335.
* Enolpyruvoyl-2-diphospho-5'-guanosine <=> Dehydro coenzyme F420-0. Enolpyruvoyl-2-diphospho-5'-guanosine + 7,8-Didemethyl-8-hydroxy-5-deazariboflavin <=> GMP + Dehydro coenzyme F420-0 (R12648, EC 2.7.8.28). Catalysed by LPPG:FO 2-phospho-L-lactate transferase: Micau_0952.
* Oxaloacetate <=> L-Aspartate. L-Aspartate + H2O + Oxygen <=> Oxaloacetate + Ammonia + Hydrogen peroxide (R00357, EC 1.4.3.16). Catalysed by L-aspartate oxidase: Micau_5855.
* 2-Oxoglutarate <=> Succinyl-CoA. 2-Oxoglutarate + CoA + NAD+ <=> Succinyl-CoA + CO2 + NADH + H+ (R08549, EC 1.2.1.105). Catalysed by dihydrolipoyl dehydrogenase: Micau_4602; multifunctional 2-oxoglutarate metabolism enzyme: Micau_5222.
* D-Glutamate <=> D-Glutamine. D-Glutamine + H2O <=> D-Glutamate + Ammonia (R01579, EC 3.5.1.2). Catalysed by phosphoribosylformylglycinamidine synthase subunit PurQ / glutaminase: Micau_0213.
* 2-Methylpropanoyl-CoA <=> 2-Methylprop-2-enoyl-CoA. 2-Methylpropanoyl-CoA + Acceptor <=> 2-Methylprop-2-enoyl-CoA + Reduced acceptor (R02661, EC 1.3.8.5, 1.3.8.7). Catalysed by acyl-CoA dehydrogenase: Micau_0196, Micau_1667, Micau_2277, Micau_2614, Micau_2615, Micau_3855, Micau_5910; short-chain 2-methylacyl-CoA dehydrogenase: Micau_0078.
* 2-Methylprop-2-enoyl-CoA <=> (S)-3-Hydroxyisobutyryl-CoA. 2-Methylprop-2-enoyl-CoA + H2O <=> (S)-3-Hydroxyisobutyryl-CoA (R04224, EC 4.2.1.17). Catalysed by enoyl-CoA hydratase: Micau_1246, Micau_3782; 3-hydroxyacyl-CoA dehydrogenase / enoyl-CoA hydratase / 3-hydroxybutyryl-CoA epimerase: Micau_2142.
* (S)-Methylmalonate semialdehyde <=> Propanoyl-CoA. (S)-Methylmalonate semialdehyde + CoA + NAD+ <=> Propanoyl-CoA + CO2 + NADH + H+ (R00935, EC 1.2.1.27). Catalysed by malonate-semialdehyde dehydrogenase (acetylating) / methylmalonate-semialdehyde dehydrogenase: Micau_5076.
* (S)-Methylmalonate semialdehyde <=> Methylmalonate. (S)-Methylmalonate semialdehyde + NAD+ + H2O <=> Methylmalonate + NADH + H+ (R03869, EC 1.2.1.3). Catalysed by aldehyde dehydrogenase (NAD+): Micau_0804, Micau_2279.
* (S)-Methylmalonate semialdehyde <=> L-3-Aminoisobutanoate. L-3-Aminoisobutanoate + 2-Oxoglutarate <=> (S)-Methylmalonate semialdehyde + L-Glutamate (R04188, EC 2.6.1.22). Catalysed by 4-aminobutyrate aminotransferase / (S)-3-amino-2-methylpropionate transaminase / 5-aminovalerate transaminase: Micau_0983.
* 2-Methylpropanoyl-CoA <=> [Dihydrolipoyllysine-residue (2-methylpropanoyl)transferase] S-(2-methylpropanoyl)dihydrolipoyllysine. 2-Methylpropanoyl-CoA + Enzyme N6-(dihydrolipoyl)lysine <=> CoA + [Dihydrolipoyllysine-residue (2-methylpropanoyl)transferase] S-(2-methylpropanoyl)dihydrolipoyllysine (R02662, EC 2.3.1.168). Catalysed by 2-oxoisovalerate dehydrogenase E2 component (dihydrolipoyl transacylase): Micau_0147, Micau_3444, Micau_5080.
* D-Phenylalanine <=> Phenylpyruvate. D-Phenylalanine + H2O + Quinone <=> Phenylpyruvate + Ammonia + Hydroquinone (R01374, EC 1.4.5.1). Catalysed by D-amino-acid dehydrogenase: Micau_2699.
* Phenylpyruvate <=> 2-Hydroxyphenylacetate. Phenylpyruvate + Oxygen <=> 2-Hydroxyphenylacetate + CO2 (R01372, EC 1.13.11.27). Catalysed by 4-hydroxyphenylpyruvate dioxygenase: Micau_5819.
* 2-Phenylacetamide <=> Phenylacetic acid. 2-Phenylacetamide + H2O <=> Phenylacetic acid + Ammonia (R02540, EC 3.5.1.4). Catalysed by amidase: Micau_0927, Micau_2543, Micau_4932.
* Maleylpyruvate <=> 3-Fumarylpyruvate (R03868, EC 5.2.1.4). Catalysed by maleylpyruvate isomerase: Micau_4347.
* L-Phenylalanine <=> 2-Phenylacetamide. L-Phenylalanine + Oxygen <=> 2-Phenylacetamide + CO2 (R00698, EC 1.11.1.21). Catalysed by catalase-peroxidase: Micau_3700.
* 3-(4-Hydroxyphenyl)pyruvate <=> (S)-4-Hydroxymandelate. 3-(4-Hydroxyphenyl)pyruvate + Oxygen <=> (S)-4-Hydroxymandelate + CO2 (R06632, EC 1.13.11.46). Catalysed by 4-hydroxymandelate synthase: Micau_3482.
